One subsystem of filtered-Reactions.tbl (DriesClose/Validation-PaRMMoSaHN), a genome-scale metabolic model of an organism or community that the file does not name: 3 reactions and 1 gene.

1. L-lysine carboxy-lyase (cadaverine-forming), EC 4.1.1.18
   H+ + L-Lysine -> CO2 + Cadaverine  (cytosol)
   KEGG R00462; MetaNetX MNXR101256

2. putrescine:2-oxoglutarate aminotransferase, EC 2.6.1.82
   2-Oxoglutarate + Putrescine -> L-Glutamate + 4-Aminobutanal  (cytosol)
   Genes: HFBJIN_10025
   KEGG R01155; MetaNetX MNXR103337

3. rxn05118, EC 2.6.1.82
   4-Aminobutanal <-> H2O + 1-Pyrroline  (cytosol)
   Genes: HFBJIN_10025
   KEGG R07408; MetaNetX MNXR103470

Subsystem: L-lysine degradation X